One subsystem of Model Exported from COBRA Toolbox (hongzhonglu/yeast_GEM_multi_omics_analysis), a genome-scale metabolic model of Saccharomyces cerevisiae S288C: 28 reactions and 4 genes.

- 1D-myo-inositol 1-phosphate (s_0127) <=> 1D-myo-inositol 1-phosphate (s_0126) in the cytoplasm. 1D-myo-inositol 1-phosphate transport, no gene assigned.
- ADP (s_0394) <=> ADP (s_0395) in the cytoplasm. ADP transport, no gene assigned.
- ATP (s_0434) <=> ATP (s_0435) in the cytoplasm. ATP transport, no gene assigned.
- CO2 (s_0456) <=> CO2 (s_0457) in the cytoplasm. CO2 transport, no gene assigned.
- CoA (s_0529) <=> CoA (s_0530) in the cytoplasm. coenzyme A transport, no gene assigned.
- dolichyl phosphate (s_0645) <=> dolichyl phosphate (s_0646) in the cytoplasm. dolichol phosphate transport, no gene assigned.
- ergosta-5,7,22,24(28)-tetraen-3beta-ol (s_0662) <=> ergosta-5,7,22,24(28)-tetraen-3beta-ol (s_0663) in the cytoplasm. ergosta-5,6,22,24,(28)-tetraen-3beta-ol transport, no gene assigned.
- ergosterol (s_0667) <=> ergosterol (s_0666) in the cytoplasm. ergosterol transport, no gene assigned.
- H+ (s_0794) <=> H+ (s_0795) in the cytoplasm. H+ diffusion, no gene assigned.
- hexacosanoyl-CoA (s_0816) <=> hexacosanoyl-CoA (s_0817) in the cytoplasm. hexacosanoyl-CoA transport, no gene assigned.
- mannan (s_1107) <=> mannan (s_1108) in the cytoplasm. mannan transport, no gene assigned.
- NADP(+) (s_1207) <=> NADP(+) (s_1208) in the cytoplasm. NADP(+) transport, no gene assigned.
- NADPH (s_1212) <=> NADPH (s_1213) in the cytoplasm. NADPH transport, no gene assigned.
- oxygen (s_1275) <=> oxygen (s_1276) in the cytoplasm. O2 transport, no gene assigned.
- palmitoyl-CoA (s_1302) <=> palmitoyl-CoA (s_1303) in the cytoplasm. palmitoyl-CoA transport, no gene assigned.
- squalene (s_1447) <=> squalene (s_1448) in the cytoplasm. squalene transport, no gene assigned.
- (S)-2,3-epoxysqualene (s_0038) <=> (S)-2,3-epoxysqualene (s_0037) in the cytoplasm. squalene-2,3-epoxide transport, no gene assigned.
- tetracosanoyl-CoA (s_1479) <=> tetracosanoyl-CoA (s_1480) in the cytoplasm. tetracosanoyl-CoA transport, no gene assigned.
- H2O (s_0803) <=> H2O (s_0804) in the cytoplasm. water diffusion, encoded by AQY2 or AQY1.
- long-chain base backbone (s_3726) => long-chain base backbone (s_3727) in the cytoplasm. long-chain base transport, no gene assigned. pseudo-reaction part of the SLIMEr formalism (PR #112); units in mg/gDWh
- long-chain base phosphate backbone (s_3728) => long-chain base phosphate backbone (s_3729) in the cytoplasm. long-chain base phosphate transport, no gene assigned. pseudo-reaction part of the SLIMEr formalism (PR #112); units in mg/gDWh
- ATP + H2O + Mn(2+) <=> ADP + H+ + phosphate + Mn(2+) in the cytoplasm. Manganese-transporting ATPase 1 (EC 3.6.3.-), encoded by SPF1. added after new annotation (PR #142)
- Zn(2+) (s_3822) <=> Zn(2+) (s_3823) in the cytoplasm. Zinc transporter YKE4, encoded by YKE4. added after new annotation (PR #142)
- acetate (s_0362) <=> acetate (s_0363) in the cytoplasm. acetate transport, no gene assigned.
- H+ (s_0794) + O-phosphoethanolamine (s_1239) <=> H+ (s_0795) + O-phosphoethanolamine (s_1240) in the cytoplasm. O-phosphoethanolamine transport, no gene assigned.
- UMP (s_1545) <=> UMP (s_3781) in the cytoplasm. UMP transport, no gene assigned.
- glutathione (s_0750) <=> glutathione (s_3831) in the cytoplasm. glutathione transport, no gene assigned.
- UDP-D-glucose (s_1543) <=> UDP-D-glucose (s_4015) in the cytoplasm. UDP-D-glucose transport, no gene assigned.

Subsystem: Transport [c, er]